Histidine metabolism in an organism or community that the file does not name
Subsystem of gapfilled_cpd00008_c0 (C-CoMP-STC/GEM-mit1002), a genome-scale metabolic model of an organism or community that the file does not name. It holds 18 reactions and 14 genes.
The model file names no subsystems; reactions are grouped by the subsystem or pathway that their identifiers have in BiGG, VMH, KEGG or MetaCyc, so a group may be only a fragment of its pathway.

1. 5-Amino-2-oxopentanoate:2-oxoglutarate aminotransferase, EC 2.6.1.9
   2-Oxoglutarate + L-histidinol-phosphate <-> L-Glutamate + imidazole acetol-phosphate  (cytosol)
   Genes: 2548

2. N-Formimino-L-glutamate formiminohydrolase, EC 3.5.3.8
   L-Glutamate + Formamide -> H2O + N-Formimino-L-glutamate  (cytosol)
   Genes: 878

3. N-Formimino-L-glutamate iminohydrolase, EC 3.5.3.13
   H2O + N-Formimino-L-glutamate <-> NH3 + N-Formyl-L-glutamate  (cytosol)

4. N-Formyl-L-glutamate amidohydrolase, EC 3.5.1.68
   H2O + N-Formyl-L-glutamate <-> L-Glutamate + Formate  (cytosol)

5. 5-Formiminotetrahydrofolate:L-glutamate N-formiminotransferase, EC 2.1.2.5
   L-Glutamate + 5-Formiminotetrahydrofolate <-> Tetrahydrofolate + N-Formimino-L-glutamate  (cytosol)

6. 1-(5-phospho-D-ribosyl)-ATP:diphosphate phospho-alpha-D-ribosyl-transferase, EC 2.4.2.17
   ATP + PRPP -> PPi + H+ + Phosphoribosyl-ATP  (cytosol)
   Genes: 2546

7. Phosphoribosyl-ATP pyrophosphohydrolase, EC 3.6.1.31
   H2O + Phosphoribosyl-ATP -> PPi + 2 H+ + Phosphoribosyl-AMP  (cytosol)
   Genes: 2553

8. 1-(5-phospho-D-ribosyl)-AMP 1,6-hydrolase, EC 3.5.4.19
   H2O + Phosphoribosyl-AMP <-> phosphoribosylformiminoaicar-phosphate  (cytosol)
   Genes: 2553

9. N-(5'-Phospho-D-ribosylformimino)-5-amino-1- (5''-phospho-D-ribosyl)-4-imidazolecarboxamide ketol-isomerase, EC 5.3.1.16
   H+ + phosphoribosylformiminoaicar-phosphate <-> phosphoribulosylformimino-AICAR-phosphate  (cytosol)
   Genes: 2551

10. Imidazole-glycerol-3-phosphate synthase, EC 2.4.2.-, 4.1.3.-, 4.3.2.10
   L-Glutamine + phosphoribulosylformimino-AICAR-phosphate -> L-Glutamate + 2 H+ + D-erythro-imidazol-glycerol-phosphate + AICAR  (cytosol)
   Genes: 2550 or 2552

11. D-erythro-1-(Imidazol-4-yl)glycerol 3-phosphate hydro-lyase, EC 4.2.1.19
   D-erythro-imidazol-glycerol-phosphate -> H2O + imidazole acetol-phosphate  (cytosol)
   Genes: 2549

12. L-Histidinol-phosphate phosphohydrolase, EC 3.1.3.15
   H2O + L-histidinol-phosphate -> Phosphate + L-Histidinol  (cytosol)
   Genes: 2549

13. L-Histidinol:NAD+ oxidoreductase, EC 1.1.1.23
   NAD + L-Histidinol <-> NADH + H+ + L-Histidinal  (cytosol)
   Genes: 2547

14. L-Histidinal:NAD+ oxidoreductase, EC 1.1.1.23
   H2O + NAD + L-Histidinal -> NADH + 2 H+ + L-Histidine  (cytosol)
   Genes: 2547

15. L-histidine ammonia-lyase (urocanate-forming), EC 4.3.1.3
   L-Histidine -> NH3 + Urocanate  (cytosol)
   Genes: 882

16. 4,5-Dihydro-4-oxo-5-imidazolepropanoate hydro-lyase, EC 4.2.1.49
   H+ + 4-Imidazolone-5-propanoate <-> H2O + Urocanate  (cytosol)
   Genes: 881

17. 4-imidazolone-5-propanoate amidohydrolase, EC 3.5.2.7
   H2O + H+ + 4-Imidazolone-5-propanoate -> N-Formimino-L-glutamate  (cytosol)
   Genes: 879

18. Imidazole acetaldehyde:NAD+ oxidoreductase, EC 1.2.1.3
   H2O + NAD + Imidazole acetaldehyde -> NADH + 2 H+ + 4-Imidazoleacetate  (cytosol)
   Genes: 517 or 3212

Genes: 2548, 882, 2546, 2549, 2547, 2553, 2551, 879, 2550, 2552, 517, 3212, 878, 881